# Carbon metabolism - Borrelia turcica
KEGG pathway btur01200
Organism: Borrelia turcica (Prokaryotes > Bacteria > Spirochaetota > Borrelia)
The steps and any description are KEGG's general ones. This genome's genes are matched to them by orthology.
Class: Pathway map

Carbon metabolism is the most basic aspect of life. This map presents an overall view of central carbon metabolism, where the number of carbons is shown for each compound denoted by a circle, excluding a cofactor (CoA, CoM, THF, or THMPT) that is replaced by an asterisk. The map contains carbon utilization pathways of glycolysis (map00010), pentose phosphate pathway (map00030), and citrate cycle (map00020), and six known carbon fixation pathways (map00710 and map00720) as well as some pathways of methane metabolism (map00680). The six carbon fixation pathways are: (1) reductive pentose phosphate cycle (Calvin cycle) in plants and cyanobacteria that perform oxygenic photosynthesis, (2) reductive citrate cycle in photosynthetic green sulfur bacteria and some chemolithoautotrophs, (3) 3-hydroxypropionate bi-cycle in photosynthetic green nonsulfur bacteria, two variants of 4-hydroxybutyrate pathways in Crenarchaeota called (4) hydroxypropionate-hydroxybutyrate cycle and (5) dicarboxylate-hydroxybutyrate cycle, and (6) reductive acetyl-CoA pathway in methanogenic bacteria.

Glycolysis, core module involving three-carbon compounds (module M00002, complete in this genome)
Step 1: Glycerone phosphate <=> D-Glyceraldehyde 3-phosphate. D-Glyceraldehyde 3-phosphate <=> Glycerone phosphate (R01015, EC 5.3.1.1). Catalysed by triosephosphate isomerase (TIM): DB313_00280.
Step 2: D-Glyceraldehyde 3-phosphate <=> 3-Phospho-D-glyceroyl phosphate. D-Glyceraldehyde 3-phosphate + Orthophosphate + NAD+ <=> 3-Phospho-D-glyceroyl phosphate + NADH + H+ (R01061, EC 1.2.1.12). Catalysed by glyceraldehyde 3-phosphate dehydrogenase (phosphorylating): gap (DB313_00290).
Step 3: 3-Phospho-D-glyceroyl phosphate <=> 3-Phospho-D-glycerate. ATP + 3-Phospho-D-glycerate <=> ADP + 3-Phospho-D-glyceroyl phosphate (R01512, EC 2.7.2.3). Catalysed by phosphoglycerate kinase: pgk (DB313_00285).
Step 4: 3-Phospho-D-glycerate <=> 2-Phospho-D-glycerate. 2-Phospho-D-glycerate <=> 3-Phospho-D-glycerate (R01518, EC 5.4.2.11). Catalysed by 2,3-bisphosphoglycerate-dependent phosphoglycerate mutase: DB313_03445.
Step 5: 2-Phospho-D-glycerate <=> Phosphoenolpyruvate. 2-Phospho-D-glycerate <=> Phosphoenolpyruvate + H2O (R00658, EC 4.2.1.11). Catalysed by enolase 1/2/3: eno (DB313_01730).
Step 6: Phosphoenolpyruvate => Pyruvate. ATP + Pyruvate <=> ADP + Phosphoenolpyruvate (R00200, EC 2.7.1.40). Catalysed by pyruvate kinase: pyk (DB313_01785).

Pentose phosphate pathway, oxidative phase, glucose-6P => ribulose-5P (module M00006, complete in this genome)
Step 1: beta-D-Glucose 6-phosphate => D-Glucono-1,5-lactone 6-phosphate. beta-D-Glucose 6-phosphate + NADP+ <=> D-Glucono-1,5-lactone 6-phosphate + NADPH + H+ (R02736, EC 1.1.1.363, 1.1.1.49). Catalysed by glucose-6-phosphate 1-dehydrogenase: DB313_03335. Alternatively: beta-D-Glucose 6-phosphate + NAD+ <=> D-Glucono-1,5-lactone 6-phosphate + NADH + H+ (R10907, EC 1.1.1.363). Catalysed by glucose-6-phosphate 1-dehydrogenase: DB313_03335.
Step 2: D-Glucono-1,5-lactone 6-phosphate => 6-Phospho-D-gluconate. D-Glucono-1,5-lactone 6-phosphate + H2O <=> 6-Phospho-D-gluconate (R02035, EC 3.1.1.31). Catalysed by 6-phosphogluconolactonase: DB313_01140.
Step 3: 6-Phospho-D-gluconate => D-Ribulose 5-phosphate. 6-Phospho-D-gluconate + NADP+ <=> D-Ribulose 5-phosphate + CO2 + NADPH + H+ (R01528, EC 1.1.1.44). Catalysed by 6-phosphogluconate dehydrogenase: DB313_02930. Alternatively: 6-Phospho-D-gluconate + NAD+ <=> D-Ribulose 5-phosphate + CO2 + NADH + H+ (R10221, EC 1.1.1.343). Catalysed by 6-phosphogluconate dehydrogenase: DB313_02930.

Phosphate acetyltransferase-acetate kinase pathway, acetyl-CoA => acetate (module M00579, complete in this genome)
Step 1: Acetyl-CoA <=> Acetyl phosphate. Acetyl-CoA + Orthophosphate <=> CoA + Acetyl phosphate (R00230, EC 2.3.1.8). Catalysed by phosphate acetyltransferase: pta (DB313_03075).
Step 2: Acetyl phosphate <=> Acetate. ATP + Acetate <=> ADP + Acetyl phosphate (R00315, EC 2.7.2.1). Catalysed by acetate kinase: DB313_03260.

Glycolysis (Embden-Meyerhof pathway), glucose => pyruvate (module M00001, partly present)
Step 1: alpha-D-Glucose => alpha-D-Glucose 6-phosphate. Reaction R01786 or R02189 or R09085. No gene is listed for this step.
Step 2: alpha-D-Glucose 6-phosphate <=> D-Fructose 6-phosphate (R13199, EC 5.3.1.9). Catalysed by glucose-6-phosphate isomerase: pgi (DB313_03820).
Step 3: D-Fructose 6-phosphate => D-Fructose 1,6-bisphosphate. ATP + D-Fructose 6-phosphate <=> ADP + D-Fructose 1,6-bisphosphate (R00756, EC 2.7.1.11). Catalysed by 6-phosphofructokinase 1: DB313_03805.
Step 4: D-Fructose 1,6-bisphosphate <=> Glycerone phosphate + D-Glyceraldehyde 3-phosphate (R01068, EC 4.1.2.13). Catalysed by fructose-bisphosphate aldolase, class II: fbaA (DB313_02315).
Step 5: Glycerone phosphate <=> D-Glyceraldehyde 3-phosphate. Reaction R01015 (DB313_00280), as in step 1 of module M00002.
Step 6: D-Glyceraldehyde 3-phosphate <=> 3-Phospho-D-glyceroyl phosphate. Reaction R01061 (gap), as in step 2 of module M00002.
Step 7: 3-Phospho-D-glyceroyl phosphate <=> 3-Phospho-D-glycerate. Reaction R01512 (pgk), as in step 3 of module M00002.
Step 8: 3-Phospho-D-glycerate <=> 2-Phospho-D-glycerate. Reaction R01518 (DB313_03445), as in step 4 of module M00002.
Step 9: 2-Phospho-D-glycerate <=> Phosphoenolpyruvate. Reaction R00658 (eno), as in step 5 of module M00002.
Step 10: Phosphoenolpyruvate => Pyruvate. Reaction R00200 (pyk), as in step 6 of module M00002.

Further reactions
* Acetoacetyl-CoA <=> Acetyl-CoA. 2 Acetyl-CoA <=> CoA + Acetoacetyl-CoA (R00238, EC 2.3.1.9). Catalysed by acetyl-CoA C-acetyltransferase: DB313_00560.
* D-Erythrose 4-phosphate + Glycerone phosphate => Sedoheptulose 1,7-bisphosphate. Sedoheptulose 1,7-bisphosphate <=> Glycerone phosphate + D-Erythrose 4-phosphate (R01829, EC 4.1.2.13). Catalysed by fructose-bisphosphate aldolase, class II: fbaA.
* D-Ribose 5-phosphate <=> D-Ribulose 5-phosphate (R01056, EC 5.3.1.6). Catalysed by ribose 5-phosphate isomerase A: rpiA (DB313_03440).
* Glycine => L-Serine. 5,10-Methylenetetrahydrofolate + Glycine + H2O <=> Tetrahydrofolate + L-Serine (R00945, EC 2.1.2.1). Catalysed by glycine hydroxymethyltransferase: glyA (DB313_03135).
* 10-Formyltetrahydrofolate => 5,10-Methenyltetrahydrofolate. 5,10-Methenyltetrahydrofolate + H2O <=> 10-Formyltetrahydrofolate + H+ (R01655, EC 3.5.4.9). Catalysed by methylenetetrahydrofolate dehydrogenase (NADP+) / methenyltetrahydrofolate cyclohydrolase: DB313_00145.
* 5,10-Methenyltetrahydrofolate => 5,10-Methylenetetrahydrofolate. 5,10-Methylenetetrahydrofolate + NADP+ <=> 5,10-Methenyltetrahydrofolate + NADPH (R01220, EC 1.5.1.5). Catalysed by methylenetetrahydrofolate dehydrogenase (NADP+) / methenyltetrahydrofolate cyclohydrolase: DB313_00145.
* D-Ribose 5-phosphate <=> 5-Phospho-alpha-D-ribose 1-diphosphate. ATP + D-Ribose 5-phosphate <=> AMP + 5-Phospho-alpha-D-ribose 1-diphosphate (R01049, EC 2.7.6.1). Catalysed by ribose-phosphate pyrophosphokinase: DB313_02845.
* alpha-D-Glucose 6-phosphate <=> beta-D-Fructose 6-phosphate (R02740, EC 5.3.1.9). Catalysed by glucose-6-phosphate isomerase: pgi.
* Ammonia => Carbamoyl phosphate. ATP + Ammonia + HCO3- <=> ADP + Carbamoyl phosphate + H2O (R00150, EC 2.7.2.2). Catalysed by carbamate kinase: arcC (DB313_04415).

Modules complete in this genome
* Glycolysis, core module involving three-carbon compounds (M00002)
* PRPP biosynthesis, ribose-5P => PRPP (M00005)
* Pentose phosphate pathway, oxidative phase, glucose-6P => ribulose-5P (M00006)
* Phosphate acetyltransferase-acetate kinase pathway, acetyl-CoA => acetate (M00579)
